Glycolysis / Gluconeogenesis;Carbon fixation in an organism or community that the file does not name
Subsystem of iBova (maureencarey/paradigm), a genome-scale metabolic model of an organism or community that the file does not name. It holds 3 reactions and 1 gene.
The model file names no subsystems; reactions are grouped by the subsystem or pathway that their identifiers have in BiGG, VMH, KEGG or MetaCyc, so a group may be only a fragment of its pathway.

1. Phosphoglycerate kinase, mitochondrial, EC 2.7.2.3
   3-Phospho-D-glyceroyl phosphate + ADP → 3-Phospho-D-glycerate + ATP  (cytoplasm)
   Genes: BOVATA_020950

2. Phosphoglycerate kinase, chloroplast, EC 2.7.2.3
   3-Phospho-D-glyceroyl phosphate + ADP → 3-Phospho-D-glycerate + ATP  (cytoplasm)

3. Phosphoglycerate kinase, flagellar, EC 2.7.2.3
   3-Phospho-D-glyceroyl phosphate + ADP → 3-Phospho-D-glycerate + ATP  (cytoplasm)
   Genes: BOVATA_020950